Pathway: Aminoacyl-tRNA biosynthesis - Lactobacillus delbrueckii subsp. bulgaricus ATCC 11842
KEGG pathway ldb00970
Organism: Lactobacillus delbrueckii subsp. bulgaricus ATCC 11842 (Prokaryotes > Bacteria > Bacilli > Lactobacillus)
Genes are placed on KEGG's reference pathway by orthology. The organism may not use every step.
Class: Genetic Information Processing > Translation

[Reactions]
- L-Tyrosine => L-Tyrosyl-tRNA(Tyr). ATP + L-Tyrosine + tRNA(Tyr) <=> AMP + Diphosphate + L-Tyrosyl-tRNA(Tyr) (R02918, EC 6.1.1.1). Catalysed by tyrosyl-tRNA synthetase: tyrS (Ldb0256).
- L-Alanine => L-Alanyl-tRNA. ATP + L-Alanine + tRNA(Ala) <=> AMP + Diphosphate + L-Alanyl-tRNA (R03038, EC 6.1.1.7). Catalysed by alanyl-tRNA synthetase: alaS (Ldb1607).
- L-Arginine => L-Arginyl-tRNA(Arg). ATP + L-Arginine + tRNA(Arg) <=> AMP + Diphosphate + L-Arginyl-tRNA(Arg) (R03646, EC 6.1.1.19). Catalysed by arginyl-tRNA synthetase: argS (Ldb0809).
- L-Asparagine => L-Asparaginyl-tRNA(Asn). ATP + L-Asparagine + tRNA(Asn) <=> AMP + Diphosphate + L-Asparaginyl-tRNA(Asn) (R03648, EC 6.1.1.22). Catalysed by asparaginyl-tRNA synthetase: asnSa (Ldb1004), asnSb (Ldb1195).
- L-Asparaginyl-tRNA(Asn) => L-Aspartyl-tRNA(Asn). L-Asparaginyl-tRNA(Asn) + L-Glutamate + Orthophosphate + ADP <=> L-Aspartyl-tRNA(Asn) + L-Glutamine + ATP + H2O (R04212, EC 6.3.5.6). Catalysed by aspartyl-tRNA(Asn)/glutamyl-tRNA(Gln) amidotransferase subunit A: gatA (Ldb0469); aspartyl-tRNA(Asn)/glutamyl-tRNA(Gln) amidotransferase subunit B: gatB (Ldb0470); aspartyl-tRNA(Asn)/glutamyl-tRNA(Gln) amidotransferase subunit C: gatC (Ldb0468).
- L-Cysteine => L-Cysteinyl-tRNA(Cys). ATP + L-Cysteine + tRNA(Cys) <=> AMP + Diphosphate + L-Cysteinyl-tRNA(Cys) (R03650, EC 6.1.1.16). Catalysed by cysteinyl-tRNA synthetase: cysS (Ldb1680).
- L-Glutamate => L-Glutamyl-tRNA(Gln). ATP + L-Glutamate + tRNA(Gln) <=> AMP + Diphosphate + L-Glutamyl-tRNA(Gln) (R03651, EC 6.1.1.24). Catalysed by nondiscriminating glutamyl-tRNA synthetase: gltX (Ldb1685).
- Glutaminyl-tRNA => L-Glutamyl-tRNA(Gln). Glutaminyl-tRNA + L-Glutamate + Orthophosphate + ADP <=> L-Glutamyl-tRNA(Gln) + L-Glutamine + ATP + H2O (R03905, EC 6.3.5.7). Catalysed by aspartyl-tRNA(Asn)/glutamyl-tRNA(Gln) amidotransferase subunit A: gatA; aspartyl-tRNA(Asn)/glutamyl-tRNA(Gln) amidotransferase subunit B: gatB; aspartyl-tRNA(Asn)/glutamyl-tRNA(Gln) amidotransferase subunit C: gatC.
- Glycine => Glycyl-tRNA(Gly). ATP + Glycine + tRNA(Gly) <=> AMP + Diphosphate + Glycyl-tRNA(Gly) (R03654, EC 6.1.1.14). Catalysed by glycyl-tRNA synthetase alpha chain: glyQ (Ldb1249); glycyl-tRNA synthetase beta chain: glyS (Ldb1248).
- L-Histidine => L-Histidyl-tRNA(His). ATP + L-Histidine + tRNA(His) <=> AMP + Diphosphate + L-Histidyl-tRNA(His) (R03655, EC 6.1.1.21). Catalysed by histidyl-tRNA synthetase: hisS (Ldb0888).
- L-Isoleucine => L-Isoleucyl-tRNA(Ile). ATP + L-Isoleucine + tRNA(Ile) <=> AMP + Diphosphate + L-Isoleucyl-tRNA(Ile) (R03656, EC 6.1.1.5). Catalysed by isoleucyl-tRNA synthetase: ileS (Ldb0748).
- L-Leucine => L-Leucyl-tRNA. ATP + L-Leucine + tRNA(Leu) <=> AMP + Diphosphate + L-Leucyl-tRNA (R03657, EC 6.1.1.4). Catalysed by leucyl-tRNA synthetase: leuS (Ldb1570).
- L-Lysine => L-Lysyl-tRNA. ATP + L-Lysine + tRNA(Lys) <=> AMP + Diphosphate + L-Lysyl-tRNA (R03658, EC 6.1.1.6). Catalysed by lysyl-tRNA synthetase, class II: lysS (Ldb0373).
- L-Methionine => L-Methionyl-tRNA. ATP + L-Methionine + tRNA(Met) <=> AMP + Diphosphate + L-Methionyl-tRNA (R03659, EC 6.1.1.10). Catalysed by methionyl-tRNA synthetase: metS (Ldb0342).
- L-Methionyl-tRNA + 10-Formyltetrahydrofolate <=> Tetrahydrofolate + N-Formylmethionyl-tRNA (R03940, EC 2.1.2.9). Catalysed by methionyl-tRNA formyltransferase: fmt (Ldb1412).
- L-Phenylalanine => L-Phenylalanyl-tRNA(Phe). ATP + L-Phenylalanine + tRNA(Phe) <=> AMP + Diphosphate + L-Phenylalanyl-tRNA(Phe) (R03660, EC 6.1.1.20). Catalysed by phenylalanyl-tRNA synthetase alpha chain: pheS (Ldb1487); phenylalanyl-tRNA synthetase beta chain: pheT (Ldb1486).
- L-Proline => L-Prolyl-tRNA(Pro). ATP + L-Proline + tRNA(Pro) <=> AMP + Diphosphate + L-Prolyl-tRNA(Pro) (R03661, EC 6.1.1.15). Catalysed by prolyl-tRNA synthetase: proS (Ldb1338).
- L-Serine => L-Seryl-tRNA(Ser). ATP + L-Serine + tRNA(Ser) <=> AMP + Diphosphate + L-Seryl-tRNA(Ser) (R03662, EC 6.1.1.11). Catalysed by seryl-tRNA synthetase: serS (Ldb1882).
- L-Threonine => L-Threonyl-tRNA(Thr). ATP + L-Threonine + tRNA(Thr) <=> AMP + Diphosphate + L-Threonyl-tRNA(Thr) (R03663, EC 6.1.1.3). Catalysed by threonyl-tRNA synthetase: thrS (Ldb1506).
- L-Tryptophan => L-Tryptophanyl-tRNA(Trp). ATP + L-Tryptophan + tRNA(Trp) <=> AMP + Diphosphate + L-Tryptophanyl-tRNA(Trp) (R03664, EC 6.1.1.2). Catalysed by tryptophanyl-tRNA synthetase: trpS (Ldb0338).
- L-Valine => L-Valyl-tRNA(Val). ATP + L-Valine + tRNA(Val) <=> AMP + Diphosphate + L-Valyl-tRNA(Val) (R03665, EC 6.1.1.9). Catalysed by valyl-tRNA synthetase: valS (Ldb0727).
- L-Aspartate => L-Aspartyl-tRNA(Asp). tRNA(Asp) + L-Aspartate + ATP <=> L-Aspartyl-tRNA(Asp) + Diphosphate + AMP (R05577, EC 6.1.1.12). Catalysed by aspartyl-tRNA synthetase: aspS (Ldb0889).
- L-Glutamate => L-Glutamyl-tRNA(Glu). tRNA(Glu) + L-Glutamate + ATP <=> L-Glutamyl-tRNA(Glu) + Diphosphate + AMP (R05578, EC 6.1.1.24). Catalysed by nondiscriminating glutamyl-tRNA synthetase: gltX.
- L-Serine => L-Seryl-tRNA(Sec). ATP + L-Serine + tRNA(Sec) <=> AMP + Diphosphate + L-Seryl-tRNA(Sec) (R08218, EC 6.1.1.11). Catalysed by seryl-tRNA synthetase: serS.

[Other genes on the map]
- Ldb0800: tRNA-Ala [K14218]
- Ldb2138: tRNA-Ala [K14218]
- Ldb1877: tRNA-Ala [K14218]
- Ldb1583: tRNA-Ala [K14218]
- Ldb1454: tRNA-Arg [K14219]
- Ldb0633: tRNA-Arg [K14219]
- Ldb0936: tRNA-Arg [K14219]
- Ldb1719: tRNA-Arg [K14219]
- Ldb1858: tRNA-Arg [K14219]
- Ldb2132: tRNA-Arg [K14219]
- Ldb0543: tRNA-Arg [K14219]
- Ldb0933: tRNA-Asn [K14220]
- Ldb1580: tRNA-Asn [K14220]
- Ldb2135: tRNA-Asn [K14220]
- Ldb0941: tRNA-Asp [K14221]
- Ldb1846: tRNA-Asp [K14221]
- Ldb2130: tRNA-Asp [K14221]
- Ldb1716: tRNA-Asp [K14221]
- Ldb0946: tRNA-Cys [K14222]
- Ldb1841: tRNA-Cys [K14222]
- Ldb0439: tRNA-Gln [K14223]
- Ldb1265: tRNA-Gln [K14223]
- Ldb0444: tRNA-Gln [K14223]
- Ldb0695: tRNA-Gln [K14223]
- Ldb0938: tRNA-Glu [K14224]
- Ldb1849: tRNA-Glu [K14224]
- Ldb1577: tRNA-Glu [K14224]
- Ldb1763: tRNA-Glu [K14224]
- Ldb1717: tRNA-Glu [K14224]
- Ldb0696: tRNA-Glu [K14224]
- Ldb1852: tRNA-Gly [K14225]
- Ldb0381: tRNA-Gly [K14225]
- Ldb1720: tRNA-Gly [K14225]
- Ldb0379: tRNA-Gly [K14225]
- Ldb2133: tRNA-Gly [K14225]
- Ldb0935: tRNA-Gly [K14225]
- Ldb1860: tRNA-Gly [K14225]
- Ldb0337: tRNA-Gly [K14225]
- Ldb0945: tRNA-His [K14226]
- Ldb1842: tRNA-His [K14226]
- Ldb0799: tRNA-Ile [K14227]
- Ldb2139: tRNA-Ile [K14227]
- Ldb1851: tRNA-Ile [K14227]
- Ldb1878: tRNA-Ile [K14227]
- Ldb1584: tRNA-Ile [K14227]
- Ldb1859: tRNA-Leu [K14228]
- Ldb0947: tRNA-Leu [K14228]
- Ldb1839: tRNA-Leu [K14228]
- Ldb1840: tRNA-Leu [K14228]
- Ldb0912: tRNA-Leu [K14228]
- Ldb1556: tRNA-Leu [K14228]
- Ldb0462: tRNA-Leu [K14228]
- Ldb1764: tRNA-Leu [K14228]
- Ldb1862: tRNA-Leu [K14228]
- Ldb1863: tRNA-Lys [K14229]
- Ldb0134: tRNA-Lys [K14229]
- Ldb1759: tRNA-Lys [K14229]
- Ldb1758: tRNA-Lys [K14229]
- Ldb1756: tRNA-Lys [K14229]
- Ldb1757: tRNA-Lys [K14229]
- Ldb1856: tRNA-Met [K14230]
- Ldb1578: tRNA-Met [K14230]
- Ldb0940: tRNA-Met [K14230]
- Ldb1847: tRNA-Met [K14230]
- Ldb1854: tRNA-Met [K14230]
- Ldb1855: tRNA-Met [K14230]
- Ldb0942: tRNA-Phe [K14231]
- Ldb1853: tRNA-Phe [K14231]
- Ldb1845: tRNA-Phe [K14231]
- Ldb0934: tRNA-Pro [K14232]
- Ldb1857: tRNA-Pro [K14232]
- Ldb2134: tRNA-Pro [K14232]
- Ldb0380: tRNA-Pro [K14232]
- Ldb0939: tRNA-Ser [K14233]
- Ldb1848: tRNA-Ser [K14233]
- Ldb0866: tRNA-Ser [K14233]
- Ldb1850: tRNA-Ser [K14233]
- Ldb1579: tRNA-Ser [K14233]
- Ldb1807: tRNA-Ser [K14233]
- Ldb1783: tRNA-Thr [K14234]
- Ldb0257: tRNA-Thr [K14234]
- Ldb1861: tRNA-Thr [K14234]
- Ldb0018: tRNA-Thr [K14234]
- Ldb0034: tRNA-Thr [K14234]
- Ldb0944: tRNA-Trp [K14235]
- Ldb1843: tRNA-Trp [K14235]
- Ldb0443: tRNA-Tyr [K14236]
- Ldb0943: tRNA-Tyr [K14236]
- Ldb1844: tRNA-Tyr [K14236]
- Ldb0937: tRNA-Val [K14237]
- Ldb1864: tRNA-Val [K14237]
- Ldb1718: tRNA-Val [K14237]
- Ldb1576: tRNA-Val [K14237]
- Ldb2131: tRNA-Val [K14237]
- Ldb1762: tRNA-Val [K14237]
